1121115.15 (emmamglass/ProbioticsAndWomensHealth): Pentose and glucuronate interconversions
Organism: Blautia wexlerae DSM 19850
15 reactions and 21 genes.
The model file names no subsystems; reactions are grouped by the subsystem or pathway that their identifiers have in BiGG, VMH, KEGG or MetaCyc, so a group may be only a fragment of its pathway.
The model names genes by KEGG entries, such as rum:CK1_20680. These are probably homologs, not this organism's own genes.

1. 2,3-cis-polyol(DPN) dehydrogenase (C3-5) (rxn37675_c), EC 1.1.1.9
   Xylitol + NAD <-> D-Lyxulose + NADH + H+  (cytosol)
   Genes: rum:CK1_20680 or rim:ROI_38250 or cth:Cthe_2445

2. Xylulokinase (rxn32122_c), EC 2.7.1.17
   ATP + D-Lyxulose <-> ADP + H+ + D-Xylulose5-phosphate  (cytosol)
   Genes: rum:CK1_39750

3. L-ribulose-5-phosphate 4-epimerase (rxn04082_c), EC 5.1.3.4
   L-ribulose-5-phosphate <-> D-Xylulose5-phosphate  (cytosol)
   Genes: abao:BEQ56_01915 or bpro:PMF13cell1_02702 or rum:CK1_30450

4. Atp:L-Xylulose 1-Phosphotransferase (rxn01390_c), EC 2.7.1.5
   L-Lyxulose + ATP <-> L-Xylulose 1-phosphate + ADP + H+  (cytosol)
   Genes: rum:CK1_37730 or blab:EYS05_02230 or tfa:BW733_11770

5. L-Xylulose 1-Phosphate Glycolaldehyde-Lyase (Glycerone-Phosphate-Forming) (rxn01308_c), EC 4.1.2.19
   L-Xylulose 1-phosphate <-> Glycerone-phosphate + Glycolaldehyde  (cytosol)
   Genes: rob:CK5_13730

6. 2,5-dioxopentanoate:NADP+ 5-oxidoreductase (rxn00196_c), EC 1.2.1.26, 1.2.1.3
   2,5-Dioxopentanoate + H2O + NADP <-> NADPH + 2-Oxoglutarate + 2 H+  (cytosol)
   Genes: blab:EYS05_02130

7. D-Altronate:NAD+ 3-oxidoreductase (rxn01857_c), EC 1.1.1.58
   D-Altronate + NAD <-> D-Tagaturonate + NADH + H+  (cytosol)
   Genes: sbu:SpiBuddy_3010

8. D-Galacturonate aldose-ketose-isomerase (rxn15293_c), EC 5.3.1.12
   galacturonate <-> D-Tagaturonate  (cytosol)
   Genes: acm:AciX9_2075

9. ATP:D-ribulose 5-phosphotransferase (rxn15219_c), EC 2.7.1.16
   alpha-D-Ribulose + ATP <-> ADP + H+ + D-Ribulose5-phosphate  (cytosol)
   Genes: lpl:lp_3556

10. L-Arabinose aldose-ketose-isomerase (rxn15245_c), EC 5.3.1.4
   alpha-L-Arabinose <-> L-Ribulose  (cytosol)
   Genes: rob:CK5_18720 or rob:CK5_33060

11. ATP:L-ribulose 5-phosphotransferase (rxn01763_c), EC 2.7.1.16
   L-Ribulose + ATP <-> L-ribulose-5-phosphate + ADP + H+  (cytosol)
   Genes: lpl:lp_3556

12. Ribulose Phosphate 3 Epimerase (rxn33862_c), EC 5.-.-.-, 5.1.3.1, 5.1.3.22
   L-ribulose-5-phosphate <-> L-Xylulose 5-phosphate  (cytosol)
   Genes: csci:HDCHBGLK_00409 or plat:C6W10_04205

13. D-xylose:NADP+ 1-oxidoreductase (rxn15188_c), EC 1.1.1.179
   beta-D-Xylose + NADP <-> D-Xylonolactone + NADPH + H+  (cytosol)
   Genes: ppy:PPE_00921

14. D-glucuronate aldose-ketose-isomerase (rxn15213_c), EC 5.3.1.12
   beta-D-Glucuronic acid <-> D-Fructuronate  (cytosol)
   Genes: acm:AciX9_2075

15. D-Mannonate:NAD+ 5-oxidoreductase (rxn01775_c), EC 1.1.1.57
   D-Mannonate + NAD <-> NADH + H+ + D-Fructuronate  (cytosol)
   Genes: rum:CK1_23480